Ascorbate and aldarate metabolism in Acinetobacter pittii ANC 4052
Subsystem of AGORA2 Acinetobacter pittii ANC 4052, a genome-scale metabolic model of Acinetobacter pittii ANC 4052, version 2.01. It holds 5 reactions and 4 genes.

- L-Arabinonate <-> 2-Dehydro-3-deoxy-L-pentonate + Water in the cytosol. L-Arabinonate hydro-lyase (EC 4.2.1.25), encoded by g.31207.CDS.2076.
- D-Galactarate -> 5-Dehydro-4-deoxy-D-glucarate + Water in the cytosol. galactarate dehydratase (EC 4.2.1.42), encoded by g.31207.CDS.413.
- 5-Dehydro-4-deoxy-D-glucarate + proton -> 2,5-Dioxopentanoate + Carbon dioxide + Water in the cytosol. 5-Dehydro-4-deoxy-D-glucarate hydro-lyase (decarboxylating), irreversible, encoded by g.31207.CDS.2.
- D-glucarate(2-) -> 5-Dehydro-4-deoxy-D-glucarate + Water in the cytosol. glucarate dehydratase (EC 4.2.1.40), encoded by g.31207.CDS.133.
- D-glucarate(2-) -> 2-Dehydro-3-deoxy-D-glucarate + Water in the cytosol. D-glucarate hydro-lyase (EC 4.2.1.40), encoded by g.31207.CDS.133.